# Phospholipid Biosynthesis CL(10:0/18:1(9Z)/10:0/18:1(9Z)) (SMP0559337)

Organism: Bacteroides sp. D22
Category: Metabolite Pathway / Metabolic
Propagated by homology from SMP0001771

## Description
Phospholipids are membrane components in E. coli. The major phospholipids of E. coli are phosphatidylethanolamine, phosphatidylglycerol, and cardiolipin. All phospholipids contain sn-glycerol-3-phosphate esterified with fatty acids at the sn-1 and sn-2 positions. The reaction starts from a glycerone phosphate (dihydroxyacetone phosphate) produced in glycolysis. The glycerone phosphate is transformed into an sn-glycerol 3-phosphate (glycerol 3 phosphate) by NADPH-driven glycerol-3-phosphate dehydrogenase. sn-Glycerol 3-phosphate is transformed to a 1-acyl-sn-glycerol 3-phosphate (lysophosphatidic acid). This can be achieved by an sn-glycerol-3-phosphate acyltransferase that interacts either with a long-chain acyl-CoA or with an acyl-[acp]. The 1-acyl-sn-glycerol 3-phosphate is transformed into a 1,2-diacyl-sn-glycerol 3-phosphate (phosphatidic acid) through a 1-acylglycerol-3-phosphate O-acyltransferase. This compound is then converted into a CPD-diacylglycerol through a CTP phosphatidate cytididyltransferase. CPD-diacylglycerol can be transformed either into an L-1-phosphatidylserine or an L-1-phosphatidylglycerol-phosphate through a phosphatidylserine synthase or a phosphatidylglycerophosphate synthase, respectively. The L-1-phosphatidylserine transforms into L-1-phosphatidylethanolamine through a phosphatidylserine decarboxylase. On the other hand, L-1-phosphatidylglycerol-phosphate gets transformed into an L-1-phosphatidyl-glycerol through a phosphatidylglycerophosphatase. These 2 products combine to produce a cardiolipin and an ethanolamine. The L-1 phosphatidyl-glycerol can also interact with cardiolipin synthase resulting in a glycerol and a cardiolipin.